Pathway: Viral life cycle - HIV-1 - Rhodococcus sp. WB1
KEGG pathway rhow03250
Organism: Rhodococcus sp. WB1 (Prokaryotes > Bacteria > Actinomycetota > Rhodococcus)
The steps and any description are KEGG's general ones. This genome's genes are matched to them by orthology.
Class: Genetic Information Processing > Information processing in viruses

Genes
A4U64_24350: peptidylprolyl isomerase [K03767; EC 5.2.1.8]
